SRR9205541.asm1 (Gibbons-Lab/2021_microbiome_course_data): Phenylalanine, tyrosine and tryptophan biosynthesis
Organism: an organism or community that the file does not name
3 reactions and 2 genes.
The model file names no subsystems; reactions are grouped by the subsystem or pathway that their identifiers have in BiGG, VMH, KEGG or MetaCyc, so a group may be only a fragment of its pathway.

reaction | equation | compartment | EC | gene rule | PMID
ARNO | L-Arogenate + NAD+ -> CO2 + H+ + NADH + L-Tyrosine | cytosol | - | k141_38_11 | -
Quinate dehydrogenase  NADP | NADP+ + Quinate <-> 3-Dehydroquinate + H+ + NADPH | cytosol | - | k141_65_40 | -
Anthranilate synthase 2 | Chorismate + Ammonium -> Anthranilate + H2O + H+ + Pyruvate | cytosol | 4.1.3.27 | - | -

Genes: k141_38_11, k141_65_40